Tryptophan metabolism in Saccharomyces cerevisiae S288C
Subsystem of Model Exported from COBRA Toolbox (hongzhonglu/yeast_GEM_multi_omics_analysis), a genome-scale metabolic model of Saccharomyces cerevisiae S288C. It holds 10 reactions and 9 genes.

reaction | equation | compartment | EC | gene rule | PMID
r_0567: indole-3-pyruvate decarboxylase | H+ + indole-3-pyruvate => CO2 + indol-3-ylacetaldehyde | cytoplasm | - | PDC6 or PDC1 or PDC5 | -
r_0177: aldehyde dehydrogenase (indole-3-acetaldehyde, NADP) | H2O + indol-3-ylacetaldehyde + NADP(+) => 2 H+ + indole-3-acetate + NADPH | cytoplasm | - | ALD6 | -
r_0694: L-tryptophan:oxygen 2,3-oxidoreductase (decyclizing) | L-tryptophan + oxygen => N-formyl-L-kynurenine | cytoplasm | - | BNA2 | -
r_0762: N-formyl-L-kynurenine amidohydrolase | H2O + N-formyl-L-kynurenine => formate + H+ + L-kynurenine | cytoplasm | - | BNA7 | -
r_0670: kynureninase | H2O + L-kynurenine => anthranilate + H+ + L-alanine | cytoplasm | - | BNA5 | -
r_0671: kynurenine 3-monooxygenase | H+ + L-kynurenine + NADPH + oxygen => 3-hydroxy-L-kynurenine + H2O + NADP(+) | cytoplasm | - | BNA4 | -
r_0045: 3-hydroxy-L-kynurenine hydrolase | 3-hydroxy-L-kynurenine + H2O => 3-hydroxyanthranilate + H+ + L-alanine | cytoplasm | - | BNA5 | -
r_0058: 3-hydroxyanthranilate 3,4-dioxygenase | 3-hydroxyanthranilate + oxygen => 2-amino-3-carboxymuconate-6-semialdehyde | cytoplasm | - | BNA1 | -
r_2114: spontaneous 2-amino-3-carboxymuconate-6-semialdehyde to quinolinate | 2-amino-3-carboxymuconate-6-semialdehyde => H+ + H2O + quinolinate | cytoplasm | - | - | -
r_2113: spontaneous kynurenic acid to quinaldic acid | 2 H+ + NADPH + kynurenic acid => H2O + NADP(+) + quinaldic acid | cytoplasm | - | - | -

Genes: BNA5, BNA1, ALD6, PDC6, PDC1, PDC5, BNA4, BNA2, BNA7